# Cardiolipin Biosynthesis CL(18:3(6Z,9Z,12Z)/18:3(9Z,12Z,15Z)/20:1(13Z)/22:0) (SMP0082066, PW083082)

Organism: Arabidopsis thaliana
Category: Metabolic

## Reactions and transport
1. NADH + Dihydroxyacetone phosphate + Hydrogen Ion => NAD + Glycerol 3-phosphate; enzyme: Glycerol-3-phosphate dehydrogenase [NAD(+)], chloroplastic (DHAPRD)
2. gamma-Linolenoyl-CoA + Glycerol 3-phosphate => Coenzyme A + LPA(18:3(6Z,9Z,12Z)/0:0); enzyme: glycerol-3-phosphate acyltransferase 1 (GPAT1)
3. alpha-Linolenoyl-CoA + LPA(18:3(6Z,9Z,12Z)/0:0) => Coenzyme A + PA(18:3(6Z,9Z,12Z)/18:3(9Z,12Z,15Z)); enzyme: 1-acyl-sn-glycerol-3-phosphate acyltransferase 3 (LPAT3)
4. Transport: PA(18:3(6Z,9Z,12Z)/18:3(9Z,12Z,15Z)) [Mitochondrial Outer Membrane] => PA(18:3(6Z,9Z,12Z)/18:3(9Z,12Z,15Z)) [Mitochondrial Inner Membrane]
5. Cytidine triphosphate + PA(18:3(6Z,9Z,12Z)/18:3(9Z,12Z,15Z)) => CDP-DG(18:3(6Z,9Z,12Z)/18:3(9Z,12Z,15Z)) + Pyrophosphate; enzyme: Phosphatidate cytidylyltransferase 1 (CDS1); EC 2.7.7.41
6. CDP-DG(18:3(6Z,9Z,12Z)/18:3(9Z,12Z,15Z)) + Glycerol 3-phosphate => Cytidine monophosphate + PGP(18:3(6Z,9Z,12Z)/18:3(9Z,12Z,15Z)); enzyme: CDP-diacylglycerol--glycerol-3-phosphate 3-phosphatidyltransferase 1, chloroplastic (PGP1); EC 2.7.8.5
7. Water + PGP(18:3(6Z,9Z,12Z)/18:3(9Z,12Z,15Z)) => PG(18:3(6Z,9Z,12Z)/18:3(9Z,12Z,15Z)) + Phosphate; enzyme: Putative dual specificity protein phosphatase DSP8 (AT2G35680)
8. PG(18:3(6Z,9Z,12Z)/18:3(9Z,12Z,15Z)) + CDP-DG(20:1(13Z)/22:0) => Cytidine monophosphate + CL(18:3(6Z,9Z,12Z)/18:3(9Z,12Z,15Z)/20:1(13Z)/22:0); enzyme: Cardiolipin synthase (CMP-forming), mitochondrial (CLS)

## Linked pathways
Glycolysis via Dihydroxyacetone phosphate

## Proteins
Cardiolipin synthase (CMP-forming), mitochondrial (CLS, Q93YW7); Phosphatidate cytidylyltransferase 1 (CDS1, O04928); 1-acyl-sn-glycerol-3-phosphate acyltransferase 3 (LPAT3, Q9SYC8); Putative dual specificity protein phosphatase DSP8 (AT2G35680, Q9ZQP1); glycerol-3-phosphate acyltransferase 1 (GPAT1, Q9SHJ5); CDP-diacylglycerol--glycerol-3-phosphate 3-phosphatidyltransferase 1, chloroplastic (PGP1, O80952); Glycerol-3-phosphate dehydrogenase [NAD(+)] 1, chloroplastic (DHAPRD, Q9SCX9)

## Metabolites
CDP-DG(18:3(6Z,9Z,12Z)/18:3(9Z,12Z,15Z)); CDP-DG(20:1(13Z)/22:0); CL(18:3(6Z,9Z,12Z)/18:3(9Z,12Z,15Z)/20:1(13Z)/22:0); Coenzyme A; Cytidine monophosphate; Cytidine triphosphate; Dihydroxyacetone phosphate; Glycerol 3-phosphate; Hydrogen Ion; LPA(18:3(6Z,9Z,12Z)/0:0); NAD; NADH; PA(18:3(6Z,9Z,12Z)/18:3(9Z,12Z,15Z)); PG(18:3(6Z,9Z,12Z)/18:3(9Z,12Z,15Z)); PGP(18:3(6Z,9Z,12Z)/18:3(9Z,12Z,15Z)); Phosphate; Pyrophosphate; Water; alpha-Linolenoyl-CoA; gamma-Linolenoyl-CoA

## Summary
Cardiolipin (CL) is an important component of the inner mitochondrial membrane, and it is essential for the optimal function of numerous enzymes that are involved in mitochondrial energy metabolism (Wikipedia). Cardiolipin biosynthesis occurs mainly in the mitochondria. All membrane-localized enzymes are coloured dark green in the image. First, dihydroxyacetone phosphate (or glycerone phosphate) from glycolysis is used by the chloroplastic enzyme glycerol-3-phosphate dehydrogenase [NAD(+)] to synthesize sn-glycerol 3-phosphate. Second, the mitochondrial enzyme glycerol-3-phosphate acyltransferase esterifies an acyl-group to the sn-1 position of sn-glycerol 3-phosphate to form 1-acyl-sn-glycerol 3-phosphate (lysophosphatidic acid or LPA). Third, the enzyme 1-acyl-sn-glycerol-3-phosphate acyltransferase converts LPA into phosphatidic acid (PA or 1,2-diacyl-sn-glycerol 3-phosphate) by esterifying an acyl-group to the sn-2 position of the glycerol backbone. PA is then transferred to the inner mitochondrial membrane to continue cardiolipin synthesis. Fourth, magnesium-dependent phosphatidate cytidylyltransferase catalyzes the conversion of PA into CDP-diacylglycerol. Fifth, CDP-diacylglycerol--glycerol-3-phosphate 3-phosphatidyltransferase synthesizes phosphatidylglycerophosphate (PGP). Sixth, phosphatidylglycerophosphatase and protein-tyrosine phosphatase dephosphorylates PGP to form phosphatidylglycerol (PG). Last, cardiolipin synthase catalyzes the synthesis of cardiolipin by transferring a phosphatidyl group from a second CDP-diacylglycerol to PG. It requires a divalent metal cation cofactor.

## References
PMID 22409430, PMID 22303259